One subsystem of AGORA2 Klebsiella pneumoniae PR04, a genome-scale metabolic model of Klebsiella pneumoniae PR04, version 2.01: 16 reactions and 30 genes.
Reactions are grouped by the subsystem they have in other AGORA2 strains.

reaction | equation | compartment | EC | gene rule | PMID
ATP phosphoribosyltransferase | ATP + 5-Phospho-alpha-D-ribose 1-diphosphate => Diphosphate + 1-(5-Phosphoribosyl)-ATP | cytoplasm | 2.4.2.17 | 1279040.3.1295_1.peg or 1279040.3.1296_1.peg | -
phosphoribosyl-ATP pyrophosphatase | H2O + 1-(5-Phosphoribosyl)-ATP => H+ + Diphosphate + 1-(5-Phosphoribosyl)-AMP | cytoplasm | 3.6.1.31 | 1279040.3.1287_5_4.peg | -
phosphoribosyl-AMP cyclohydrolase | H2O + 1-(5-Phosphoribosyl)-AMP => 1-(5-Phosphoribosyl)-5-[(5-phosphoribosylamino)methylideneamino]imidazole-4-carboxamide | cytoplasm | 3.5.4.19 | 1279040.3.1287_5_4.peg | -
1-(5-phosphoribosyl)-5-[(5-phosphoribosylamino)methylideneamino)imidazole-4-carboxamide isomerase | 1-(5-Phosphoribosyl)-5-[(5-phosphoribosylamino)methylideneamino]imidazole-4-carboxamide <=> 5-[(5-phospho-1-deoxyribulos-1-ylamino)methylideneamino]-1-(5-phosphoribosyl)imidazole-4-carboxamide | cytoplasm | 5.3.1.16 | 1279040.3.1289_6.peg | -
Imidazole-glycerol-3-phosphate synthase | L-glutamine + 5-[(5-phospho-1-deoxyribulos-1-ylamino)methylideneamino]-1-(5-phosphoribosyl)imidazole-4-carboxamide => 5-Amino-1-(5-Phospho-D-ribosyl)imidazole-4-carboxamide + D-erythro-1-(Imidazol-4-yl)glycerol 3-phosphate + L-glutamate + H+ | cytoplasm | 2.4.2.- | 1279040.3.1290_7.peg | -
imidazoleglycerol-phosphate dehydratase | D-erythro-1-(Imidazol-4-yl)glycerol 3-phosphate => H2O + 3-(Imidazol-4-yl)-2-oxopropyl phosphate | cytoplasm | 4.2.1.19 | 1279040.3.1291_11_8.peg | -
Histidinol-phosphate aminotransferase (EC 2.6.1.9) | 2-Oxoglutarate + L-Histidinol phosphate <=> L-glutamate + 3-(Imidazol-4-yl)-2-oxopropyl phosphate | cytoplasm | 2.6.1.9 | 1279040.3.1292_9.peg | -
histidinol-phosphatase | H2O + L-Histidinol phosphate => L-Histidinol + phosphate | cytoplasm | 3.1.3.15 | 1279040.3.1291_11_8.peg | -
histidinol dehydrogenase | H2O + L-Histidinol + 2 NAD+ => 3 H+ + L-histidine + 2 NADH | cytoplasm | 1.1.1.23 | 1279040.3.1293_15.peg or 1279040.3.1294_15.peg | -
Histidase | L-histidine => Ammonium + Urocanate | cytoplasm | 4.3.1.3 | WP_032414575.1 | -
Urocanase | H2O + Urocanate => 4-Imidazolone-5-propanoate | cytoplasm | 4.2.1.49 | - | -
Imidazolonepropionase | 4-Imidazolone-5-propanoate + H2O => N-Formimidoyl-L-glutamate + H+ | cytoplasm | 3.5.2.7 | G421_RS23755 or WP_004151697.1 or G421_RS26265 or WP_004176596.1 | -
formimidoylglutamase | N-Formimidoyl-L-glutamate + H2O + H+ => Formamide + L-glutamate | cytoplasm | 3.5.3.8 | G421_RS23750 or G421_RS22645 | -
Imidazole Acetaldeyde Dehydrogenase | H2O + imidazole-4-acetaldehyde + NAD+ => 2 H+ + imidazol-4-ylacetate + NADH | cytoplasm | 1.2.1.3 | WP_002915818.1 or WP_038808289.1 or WP_038807763.1 or G421_RS20595 or WP_004174747.1 or G421_RS13385 or WP_032411418.1 or WP_038807984.1 or G421_RS12840 or WP_038807963.1 | -
iad[c] amidohydrolase | H2O + Indole-3-acetamide => indole-3-acetate + Ammonium | cytoplasm | 3.5.1.4 | G421_RS00585 or G421_RS21035 | -
N-Formyl-L-aspartate amidohydrolase | H2O + N-Formyl-L-aspartate <=> L-aspartate + Formate | cytoplasm | - | WP_002898927.1 or G421_RS25120 | -

Subsystem: Histidine metabolism